One subsystem of Model Exported from COBRA Toolbox (anvasquezre/cobrapy_pipeline), a genome-scale metabolic model of an organism or community that the file does not name: 6 reactions.
The model file names no subsystems; reactions are grouped by the subsystem or pathway that their identifiers have in BiGG, VMH, KEGG or MetaCyc, so a group may be only a fragment of its pathway.

- Isocitrate => Glyoxylate + Succinate in the cytoplasm. Isocitrate lyase (EC 4.1.3.1), no gene assigned.
- Acetyl-CoA + Glyoxylate + H2O => CoA + L-Malate in the cytoplasm. Malate synthase (EC 2.3.3.9), no gene assigned.
- L-Malate + NAD+ => CO2 + H+ + NADH + Pyruvate in the cytoplasm. Malic enzyme (NAD) (EC 1.1.1.38, 1.1.1.39), no gene assigned.
- L-Malate + NADP+ => CO2 + H+ + NADPH + Pyruvate in the cytoplasm. Malic enzyme (NADP) (EC 1.1.1.40), no gene assigned.
- CO2 + H2O + Phosphoenolpyruvate => Oxaloacetate + Phosphate in the cytoplasm. Phosphoenolpyruvate carboxylase (EC 4.1.1.31), no gene assigned.
- ATP + Oxaloacetate => ADP + CO2 + Phosphoenolpyruvate in the cytoplasm. Phosphoenolpyruvate carboxykinase (EC 4.1.1.49), no gene assigned.

Subsystem: Anaplerotic Reactions